One subsystem of 1196166.3 (emmamglass/PATHGENN), a genome-scale metabolic model of Listeria monocytogenes serotype 1/2a str. 10-0813: 7 reactions and 16 genes.
The model file names no subsystems; reactions are grouped by the subsystem or pathway that their identifiers have in BiGG, VMH, KEGG or MetaCyc, so a group may be only a fragment of its pathway.
The model names genes by KEGG entries, such as lmo:lmo2425. These are probably homologs, not this organism's own genes.

1. Aminomethyltransferase, EC 1.4.4.2, 1.8.1.4, 2.1.2.10
   Glycine + NAD + Tetrahydrofolate ⇌ 5-10-Methylenetetrahydrofolate + NADH + CO2 + NH3  (cytosol)
   Genes: lmo:lmo2425 or lmt:LMRG_00821 or lmt:LMRG_00799 or lmt:LMRG_00798 or lmo:lmo1055 or lmo:lmo1350

2. CAT, EC 1.11.1.21, 1.11.1.6
   2 H2O2 → 2 H2O + O2  (cytosol)
   Genes: lmt:LMRG_01912 or rsa:RSal33209_0845

3. 2-Keto-4-Hydroxyglutaric Aldolase, EC 4.1.3.16, 4.1.3.42
   4-Hydroxy-2-oxoglutarate ⇌ Glyoxalate + Pyruvate  (cytosol)
   Genes: lmt:LMRG_01116

4. Glycolate dehydrogenase (NAD), EC 1.1.1.26, 1.1.1.29, 1.1.99.14
   Glycolate + NAD ⇌ NADH + Glyoxalate + H+  (cytosol)
   Genes: lmt:LMRG_02329 or kro:BVG79_p1000110

5. Nad+ Oxidoreductase, EC 1.17.1.9, 1.2.1.2
   NAD + Formate → NADH + CO2  (cytosol)
   Genes: lmt:LMRG_02681 or mff:MFFC18_30690

6. Phosphoglycolate Phosphatase, Glyoxysomal, EC 3.1.3.18
   2-Phosphoglycolate + H2O → Phosphate + Glycolate  (cytosol)
   Genes: lwi:UE46_00685 or lsi:HN6_01249

7. Hydroxypyruvate Aldose-Ketose-Isomerase, EC 5.3.1.22
   Hydroxypyruvate ⇌ Tartronate semialdehyde  (cytosol)
   Genes: cohn:KCTCHS21_10200

Subsystem: Glyoxylate and dicarboxylate metabolism